Propanoate metabolism in Actinobacillus pleuropneumoniae serovar 3 str JL03
Subsystem of AGORA2 Actinobacillus pleuropneumoniae serovar 3 str JL03, a genome-scale metabolic model of Actinobacillus pleuropneumoniae serovar 3 str JL03, version 2.01. It holds 7 reactions and 16 genes.

1. 2-Hydroxybutyrate:NAD+ Oxidoreductase, EC 1.1.1.27
   2-Hydroxybutyrate + NAD+ <-> 2-Oxobutanoate + H+ + NADH  (cytosol)
   Genes: APJL_RS09580

2. 2-Oxobutanoate formate lyase, EC 2.3.1.54
   2-Oxobutanoate + CoA -> Formate + Propanoyl-CoA  (cytosol)
   Genes: APJL_RS01890 or APJL_RS05175

3. Phosphate acetyltransferase, EC 2.3.1.8
   phosphate + Propanoyl-CoA -> CoA + Propanoyl phosphate  (cytosol)
   Genes: APJL_RS03105 or WP_005604046.1

4. Propionate kinase, EC 2.7.2.1
   ADP + Propanoyl phosphate <-> ATP + Propionate  (cytosol)
   Genes: DRF63_RS03465 or APJL_RS03110

5. 3-Hydroxypropionate Dehydrogenase, EC 1.1.1.59
   3-hydroxypropionate + NAD+ <-> H+ + 3-oxopropanoate + NADH  (cytosol)
   Genes: APJL_RS02445

6. 3-Oxopropanoate:NADP+ oxidoreductase (decarboxylating, CoA-acetylating)
   CoA + 3-oxopropanoate + NADP+ <-> H+ + Malonyl-CoA + NADPH  (cytosol)
   Genes: WP_012263143.1 or APJL_RS00025 or APJL_RS06090 or WP_005603169.1

7. Acetoacetyl Coenzyme A:Acetate Coa-Transferase, EC 6.2.1.16
   Acetoacetate + ATP + CoA -> Acetoacetyl-CoA + AMP + Diphosphate  (cytosol)
   Genes: (APJL_RS07230 or WP_005600502.1 or APJL_RS02075 or WP_012263224.1) and unknown gene

Genes: APJL_RS09580, APJL_RS02445, APJL_RS07230, WP_005600502.1, APJL_RS02075, WP_012263224.1, WP_012263143.1, APJL_RS00025, APJL_RS06090, WP_005603169.1, APJL_RS01890, APJL_RS05175, DRF63_RS03465, APJL_RS03110, APJL_RS03105, WP_005604046.1